Theobroma_cacao_SEED_model (dengxiao01/model_contorl): thioredoxin pathway
Organism: Theobroma cacao
3 reactions and 2 genes.
The model file names no subsystems; reactions are grouped by the subsystem or pathway that their identifiers have in BiGG, VMH, KEGG or MetaCyc, so a group may be only a fragment of its pathway.

1. NADPH thioredoxin reductase (rxn27318_c0), EC 1.8.1.9
   NADPH + Ox-Thioredoxin => NADP + H+ + Red-Thioredoxin  (cytosol_0)
   Genes: Thecc1EG024570t1 or Thecc1EG000987t1

2. NADPH thioredoxin reductase d0 (rxn27318_d0), EC 1.8.1.9
   NADPH + Ox-Thioredoxin => NADP + H+ + Red-Thioredoxin  (stroma_0)
   Genes: Thecc1EG024570t1 or Thecc1EG000987t1

3. NADPH thioredoxin reductase m0 (rxn27318_m0), EC 1.8.1.9
   NADPH + Ox-Thioredoxin => NADP + H+ + Red-Thioredoxin  (mitochondria_0)
   Genes: Thecc1EG024570t1 or Thecc1EG000987t1

Genes: Thecc1EG024570t1, Thecc1EG000987t1